fructan biosynthesis in an organism or community that the file does not name
Subsystem of bin_207 (David-Lee86/min-com-choc), a genome-scale metabolic model of an organism or community that the file does not name. It holds 5 reactions and 1 gene.

- 1-kestotriose + sucrose -> 1,6-kestotetraose + D-glucopyranose in the cytosol. RXN-1804, encoded by bin_207_contig5_154476_155786_-.
- 2 sucrose -> 6-kestotriose + D-glucopyranose in the cytosol. RXN-1803, encoded by bin_207_contig5_154476_155786_-.
- 2 sucrose -> 1-kestotriose + D-glucopyranose in the cytosol. Sucrose:sucrose 1F-beta-D-fructosyltransferase, no gene assigned.
- 2 1-kestotriose -> 1,1-kestotetraose + sucrose in the cytosol. RXN-1801, no gene assigned.
- 1-kestotriose + sucrose -> neokestose + sucrose in the cytosol. RXN-1802, no gene assigned.